Model Exported from COBRA Toolbox (emilpaulitz/PCM): MetaCyc:chorismate biosynthesis from 3-dehydroquinate
Organism: an organism or community that the file does not name
5 reactions and 3 genes.

reaction | equation | compartment | EC | gene rule | PMID
3-dehydroquinate hydro-lyase | 3-Dehydroquinate ⇌ H2O, water + 3-Dehydroshikimate | chloroplast | 4.2.1.10 | - | -
shikimate:NADP+ 3-oxidoreductase | NADPH + H+, proton + 3-Dehydroshikimate → NADP+ + Shikimate | chloroplast | 1.1.1.25, 1.1.1.282 | - | -
SA kinase | Adenosine 5-triphosphate + Shikimate → Adenosine 5-diphosphate + H+, proton + Shikimate 3-phosphate | chloroplast | 2.7.1.71 | - | -
phosphoenolpyruvate:3-phosphoshikimate 5-O-(1-carboxyvinyl)-transferase | Phosphoenolpyruvate + Shikimate 3-phosphate ⇌ Orthophosphate + 5-Enolpyruvyl-shikimate-3-phosphate | chloroplast | 2.5.1.19 | LOC117932252 or lcl_NC_048445.1_prot_XP_034709292.1_858 | -
5-O-(1-Carboxyvinyl)-3-phosphoshikimate phosphate-lyase (chorismate-forming) | 5-Enolpyruvyl-shikimate-3-phosphate → Orthophosphate + Chorismate | chloroplast | 4.2.3.5 | LOC117928870 | -